A KEGG organism pathway
Organism: Xylella fastidiosa MUL0034 (Prokaryotes > Bacteria > other Gammaproteobacteria > Xylella)
Genes are placed on KEGG's reference pathway by orthology. The organism may not use every step.
Only part of this genome's gene assignments is listed here.

## Interactions and regulation (reference wiring, genes placed by orthology)
  Key: -> activation, -| inhibition, => induced expression, =| repressed expression, --- binding, -+- dissociation, ..> indirect effect, -/- lost interaction, ... state change.
  P303_05410 [ampC] -| beta-Lactam antibiotics
  beta-Lactam antibiotics -| P303_08600 [mrcA]; P303_02365 [mrdA]; P303_00480 [ftsI]; P303_03895 [acrA]

## Genes
  P303_06630: beta-hexosaminidase [K01207; EC 3.2.1.52]
  P303_05410: beta-lactamase [K01467; EC 3.5.2.6]
  P303_03895: GntR family transcriptional regulator [K03585]
  P303_00480: cell division protein [K03587; EC 3.4.16.4]
  P303_08600: peptidase [K05366; EC 2.4.99.28, 3.4.16.4]
  P303_02365: penicillin-binding protein 2 [K05515; EC 3.4.16.4]

This pathway is beta-Lactam resistance - Xylella fastidiosa MUL0034.
KEGG pathway xfl01501
Class: Human Diseases > Drug resistance: antimicrobial
